Arginine and proline metabolism in Lactobacillus jensenii
Subsystem of Lactobacillus jensenii strain TL2937 (Tjmoutinho/Lactobacillus), a genome-scale metabolic model of Lactobacillus jensenii. It holds 8 reactions and 6 genes.
The model file names no subsystems; reactions are grouped by the subsystem or pathway that their identifiers have in BiGG, VMH, KEGG or MetaCyc, so a group may be only a fragment of its pathway.

1. Creatinine iminohydrolase (rxn02090_c), EC 3.5.4.1, 3.5.4.21
   H2O + H+ + Creatinine <-> NH3 + N-Methylhydantoin  (cytosol)
   Genes: 109790_._30_._peg_._1624

2. 1-Pyrroline-4-hydroxy-2-carboxylate aminohydrolase (decyclizing) (rxn01635_c), EC 3.5.4.22
   NH3 + 2,5-Dioxopentanoate -> H2O + H+ + 1-Pyrroline-4-hydroxy-2-carboxylate  (cytosol)
   Genes: 109790_._30_._peg_._1622

3. L-glutamate 5-semialdehyde dehydratase (spontaneous) (rxn02374_c)
   L-Glutamate5-semialdehyde -> H2O + H+ + 1-Pyrroline-5-carboxylate  (cytosol)

4. L-Arginine iminohydrolase (rxn00395_c), EC 3.5.3.6
   H2O + L-Arginine -> NH3 + Citrulline  (cytosol)
   Genes: 109790_._30_._peg_._226 or 109790_._30_._peg_._226

5. L-Arginine:4-aminobutanoate amidinotransferase (rxn01461_c), EC 2.1.4.1
   L-Arginine + GABA <-> Ornithine + 4-Guanidinobutanoate  (cytosol)
   Genes: 109790_._30_._peg_._181

6. L-ornithine carboxy-lyase (putrescine-forming) (rxn00470_c), EC 4.1.1.17
   Ornithine + H+ -> CO2 + Putrescine  (cytosol)
   Genes: 109790_._30_._peg_._377

7. Carbamoyl-phosphate:L-ornithine carbamoyltransferase (rxn01019_c), EC 2.1.3.3
   Ornithine + Carbamoylphosphate -> Phosphate + H+ + Citrulline  (cytosol)
   Genes: 109790_._30_._peg_._224

8. N2-succinyl-L-arginine iminohydrolase (decarboxylating) (rxn02927_c), EC 2.6.1.69, 3.5.3.23
   2 H2O + 2 H+ + N2-Succinyl-L-arginine -> CO2 + 2 NH3 + N2-Succinyl-L-ornithine  (cytosol)
   Genes: 109790_._30_._peg_._226

Genes: 109790_._30_._peg_._1624, 109790_._30_._peg_._377, 109790_._30_._peg_._1622, 109790_._30_._peg_._226, 109790_._30_._peg_._181, 109790_._30_._peg_._224